Fructose and mannose metabolism in Coprobacillus sp. 8_1_38FAA
Subsystem of 450746.0 (lanl/friendlyNets), a genome-scale metabolic model of Coprobacillus sp. 8_1_38FAA. It holds 4 reactions and 7 genes.
The model file names no subsystems; reactions are grouped by the subsystem or pathway that their identifiers have in BiGG, VMH, KEGG or MetaCyc, so a group may be only a fragment of its pathway.

reaction | equation | compartment | EC | gene rule | PMID
Protein-N(pai)-phosphohistidine:sugar N(pai)-phosphotransferase | L-Sorbose + Protein N-pros-phosphohistidine <=> L-Sorbose 1P + Protein histidine | cytosol | 2.7.1.69 | WP_118431424.1 or WP_118434188.1 or WP_118431377.1 | -
ATP:D-fructose-1-phosphate 6-phosphotransferase | ATP + D-fructose-1-phosphate => ADP + H+ + D-fructose-1,6-bisphosphate | cytosol | 2.7.1.56 | WP_118432616.1 or WP_118432526.1 | -
D-Fructose 1-phosphate D-glyceraldehyde-3-phosphate-lyase | D-fructose-1-phosphate <=> D-Glyceraldehyde + Glycerone-phosphate | cytosol | 4.1.2.13 | WP_118433371.1 | -
D-Mannose 6-phosphate 1,6-phosphomutase | D-mannose-6-phosphate <=> D-Mannose1-phosphate | cytosol | 5.4.2.8 | WP_118433836.1 | -

Genes: WP_118431424.1, WP_118434188.1, WP_118431377.1, WP_118432616.1, WP_118432526.1, WP_118433371.1, WP_118433836.1